Lipopolysaccharide biosynthesis in Parahaemophilus parainfluenzae
Subsystem of Haemophilus_parainfluenzae (ChildrenGutMicrobialGEMs), a genome-scale metabolic model of Parahaemophilus parainfluenzae. It holds 18 reactions.

1. 3 Hydroxytetradecanoly acyl carrier protein UDP N acetyl, EC 2.3.1.129
   HMA + UDP-N-acetylglucosamine -> ACP + UDP-3-O-(beta-hydroxymyristoyl)-N-acetylglucosamine  (cytosol)
   KEGG R04567

2. UDP-3-O-acetylglucosamine deacetylase, EC 3.5.1.-
   H2O + UDP-3-O-(beta-hydroxymyristoyl)-N-acetylglucosamine <-> Acetate + UDP-3-O-(beta-hydroxymyristoyl)-D-glucosamine  (cytosol)
   KEGG R04587

3. UDP-3-O-(3-hydroxymyristoyl)glucosamine acyltransferase, EC 2.3.1.-
   HMA + UDP-3-O-(beta-hydroxymyristoyl)-D-glucosamine -> H+ + ACP + UDP-2,3-bis(3-hydroxytetradecanoyl)glucosamine  (cytosol)
   KEGG R04550

4. UDP-2,3-bis(3-hydroxytetradecanoyl)-beta-D-glucosamine:2,3-bis-(3-, EC 2.4.1.182
   Lipid X + UDP-2,3-bis(3-hydroxytetradecanoyl)glucosamine <-> UDP + Lipid A disaccharide  (cytosol)
   KEGG R04606

5. ATP:2,3,2',3'-tetrakis(3-hydroxytetradecanoyl)-D-glucosaminyl-beta-, EC 2.7.1.130
   ATP + Lipid A disaccharide <-> ADP + Lipid IV(A)  (cytosol)
   KEGG R04657

6. 3-deoxy-D-manno-octulosonic acid transferase, EC 2.-.-.-
   CMP-KDO + Lipid IV(A) <-> CMP + KDO-lipid IV(A)  (cytosol)
   KEGG R04658

7. 3-deoxy-D-manno-octulosonic acid transferase, EC 2.-.-.-
   CMP-KDO + KDO-lipid IV(A) <-> CMP + kdo2-lipid iva  (cytosol)
   KEGG R05074

8. Endotoxin Synthesis (lauroyl transferase), EC 2.3.1.-
   Dodecanoyl-ACP + kdo2-lipid iva -> ACP + Lauroyl-KDO2-lipid IV(A)  (cytosol)
   KEGG R05146

9. Endotoxin Synthesis (myristoyl transferase), EC 2.3.1.-
   Lauroyl-KDO2-lipid IV(A) + Myristoyl-ACP -> ACP + kdo2-lipid a  (cytosol)
   KEGG R05075

10. UDP-2,3-bis(3-hydroxytetradecanoyl)glucosamine diphosphatase, EC 3.6.1.-
   H2O + UDP-2,3-bis(3-hydroxytetradecanoyl)glucosamine -> UMP + Lipid X  (cytosol)
   KEGG R04549

11. 2-Dehydro-3-deoxy-D-octonate-8-phosphate, EC 2.5.1.55
   H2O + Phosphoenolpyruvate + D-Arabinose5-phosphate -> H+ + Phosphate + 3-Deoxy-D-manno-octulosonate8-phosphate  (cytosol)
   KEGG R03254

12. 3-Deoxy-D-manno-octulosonate-8-phosphate 8-phosphohydrolase, EC 3.1.3.45
   H2O + 3-Deoxy-D-manno-octulosonate8-phosphate -> H+ + Phosphate + KDO  (cytosol)
   KEGG R03350

13. CTP:3-deoxy-D-manno-octulosonate cytidylyltransferase, EC 2.7.7.38
   CTP + KDO -> PPi + CMP-KDO  (cytosol)
   KEGG R03351

14. sedoheptulose 7-phosphate isomerase, EC 5.-.-.-
   Sedoheptulose7-phosphate <-> D-Glycero-D-manno-heptose7-phosphate  (cytosol)
   KEGG R05645

15. D-glycero-D-manno-heptose 7-phosphate kinase, EC 2.7.-.-
   ATP + D-Glycero-D-manno-heptose7-phosphate <-> ADP + D-Glycero-D-manno-heptose1-7-bisphosphate  (cytosol)
   KEGG R05646

16. D-glycero-D-manno-heptose 1,7-bisphosphate phosphatase, EC 3.1.-.-
   H2O + D-Glycero-D-manno-heptose1-7-bisphosphate -> H+ + Phosphate + D-Glycero-D-manno-heptose1-phosphate  (cytosol)
   KEGG R05647

17. D-glycero-D-manno-hepose 1-phosphate adenyltransferase, EC 2.7.-.-
   ATP + D-Glycero-D-manno-heptose1-phosphate <-> PPi + ADP-D-glycero-D-manno-heptose  (cytosol)
   KEGG R05644

18. ADP-D-glycero-D-manno-heptose 6-epimerase, EC 5.1.3.20
   ADP-D-glycero-D-manno-heptose <-> ADP-L-glycero-D-manno-heptose  (cytosol)
   KEGG R05176